One subsystem of bin21_SPAdes_re-assembly_contigs.fa_assembly.RAST.mdl (vicru93/Community-scale-metabolic-modelling-in-AD), a genome-scale metabolic model of an organism or community that the file does not name: 14 reactions and 14 genes.
The model file names no subsystems; reactions are grouped by the subsystem or pathway that their identifiers have in BiGG, VMH, KEGG or MetaCyc, so a group may be only a fragment of its pathway.

- NADP + L-Proline <-> NADPH + 2 H+ + 1-Pyrroline-5-carboxylate in the cytosol. L-Proline:NADP+ 5-oxidoreductase (EC 1.5.1.2), encoded by bin21_SPAdes_re-assembly_contigs.fa_assembly.RAST.CDS.946_mRNA and bin21_SPAdes_re-assembly_contigs.fa_assembly.RAST.CDS.946.
- NAD + L-Proline <-> NADH + 2 H+ + 1-Pyrroline-5-carboxylate in the cytosol. L-Proline:NAD+ 5-oxidoreductase (EC 1.5.1.2), encoded by bin21_SPAdes_re-assembly_contigs.fa_assembly.RAST.CDS.946_mRNA and bin21_SPAdes_re-assembly_contigs.fa_assembly.RAST.CDS.946.
- H2O + N-Acetylornithine <-> Acetate + Ornithine in the cytosol. N2-Acetyl-L-ornithine amidohydrolase (EC 3.5.1.14, 3.5.1.16), encoded by bin21_SPAdes_re-assembly_contigs.fa_assembly.RAST.CDS.1308 and bin21_SPAdes_re-assembly_contigs.fa_assembly.RAST.CDS.1308_mRNA.
- H2O + N-Acetyl-L-citrulline <-> Acetate + Citrulline in the cytosol. N-acetyl-L-citrulline amidohydrolase (EC 3.5.1.16), encoded by bin21_SPAdes_re-assembly_contigs.fa_assembly.RAST.CDS.1308 and bin21_SPAdes_re-assembly_contigs.fa_assembly.RAST.CDS.1308_mRNA.
- 2-Oxoglutarate + Ornithine <-> L-Glutamate + L-Glutamate5-semialdehyde in the cytosol. L-Ornithine:2-oxo-acid aminotransferase (EC 2.6.1.13), encoded by bin21_SPAdes_re-assembly_contigs.fa_assembly.RAST.CDS.1301_mRNA and bin21_SPAdes_re-assembly_contigs.fa_assembly.RAST.CDS.1301.
- Acetyl-CoA + L-Glutamate -> CoA + H+ + N-Acetyl-L-glutamate in the cytosol. Acetyl-CoA:L-glutamate N-acetyltransferase (EC 2.3.1.1), encoded by bin21_SPAdes_re-assembly_contigs.fa_assembly.RAST.CDS.1769 and bin21_SPAdes_re-assembly_contigs.fa_assembly.RAST.CDS.1769_mRNA.
- ATP + L-Glutamate -> L-Glutamyl 5-phosphate + ADP in the cytosol. ATP:L-glutamate 5-phosphotransferase (EC 2.7.2.11), no gene assigned.
- NADPH + H+ + L-Glutamyl 5-phosphate -> NADP + Phosphate + L-Glutamate5-semialdehyde in the cytosol. L-glutamate-5-semialdehyde:NADP+ 5-oxidoreductase (phosphorylating) (EC 1.2.1.41), no gene assigned.
- L-Glutamate5-semialdehyde -> H2O + H+ + 1-Pyrroline-5-carboxylate in the cytosol. L-glutamate 5-semialdehyde dehydratase (spontaneous), no gene assigned.
- Ornithine + Carbamoylphosphate -> Phosphate + H+ + Citrulline in the cytosol. Carbamoyl-phosphate:L-ornithine carbamoyltransferase (EC 2.1.3.3), encoded by bin21_SPAdes_re-assembly_contigs.fa_assembly.RAST.CDS.1302_mRNA and bin21_SPAdes_re-assembly_contigs.fa_assembly.RAST.CDS.1302 and bin21_SPAdes_re-assembly_contigs.fa_assembly.RAST.CDS.752_mRNA and bin21_SPAdes_re-assembly_contigs.fa_assembly.RAST.CDS.752.
- Ornithine + H+ -> CO2 + Putrescine in the cytosol. L-ornithine carboxy-lyase (putrescine-forming) (EC 4.1.1.17), no gene assigned.
- H2O + NADP + 4-Aminobutanal -> NADPH + 2 H+ + GABA in the cytosol. 4-Aminobutyraldehyde:NAD+ oxidoreductase (EC 1.2.1.3), encoded by bin21_SPAdes_re-assembly_contigs.fa_assembly.RAST.CDS.1016 and bin21_SPAdes_re-assembly_contigs.fa_assembly.RAST.CDS.1016_mRNA.
- H2O + NAD + 4-Aminobutanal -> NADH + 2 H+ + GABA in the cytosol. 4-aminobutanal:NAD+ 1-oxidoreductase (EC 1.2.1.19, 1.2.1.3, 1.2.1.-), encoded by bin21_SPAdes_re-assembly_contigs.fa_assembly.RAST.CDS.1016 and bin21_SPAdes_re-assembly_contigs.fa_assembly.RAST.CDS.1016_mRNA.
- Phosphocreatine -> Phosphate + Creatinine in the cytosol. rxn05129, no gene assigned.

Subsystem: Arginine and proline metabolism